Lactobacillus rhamnosus strain 944_LRHA (Tjmoutinho/Lactobacillus): Glyoxylate and dicarboxylate metabolism
Organism: Lacticaseibacillus rhamnosus
8 reactions and 10 genes.
The model file names no subsystems; reactions are grouped by the subsystem or pathway that their identifiers have in BiGG, VMH, KEGG or MetaCyc, so a group may be only a fragment of its pathway.

1. (R)-Glycerate:NAD+ oxidoreductase (rxn01280_c), EC 1.1.1.60
   NAD + Glycerate <=> NADH + H+ + Tartronate semialdehyde  (cytosol)
   Genes: 47715__SBML_DOTuSBML_DOT__peg_._742 or 47715__SBML_DOTuSBML_DOT__peg_._742

2. (R)-Glycerate:NADP+ oxidoreductase (rxn01281_c), EC 1.1.1.60
   NADP + Glycerate <=> NADPH + H+ + Tartronate semialdehyde  (cytosol)
   Genes: 47715__SBML_DOTuSBML_DOT__peg_._742 or 47715__SBML_DOTuSBML_DOT__peg_._742

3. glycine synthase (rxn00908_c), EC 1.4.4.2, 1.8.1.4, 2.1.2.10
   NAD + Glycine + Tetrahydrofolate <=> NADH + CO2 + NH3 + 5-10-Methylenetetrahydrofolate  (cytosol)
   Genes: 47715__SBML_DOTuSBML_DOT__peg_._1200

4. 4-hydroxy-2-oxoglutarate glyoxylate-lyase (pyruvate-forming) (rxn00328_c), EC 4.1.3.16, 4.1.3.42
   4-Hydroxy-2-oxoglutarate <=> Pyruvate + Glyoxalate  (cytosol)
   Genes: ((47715__SBML_DOTuSBML_DOT__peg_._169 or 47715__SBML_DOTuSBML_DOT__peg_._177 or 47715__SBML_DOTuSBML_DOT__peg_._942 or 47715__SBML_DOTuSBML_DOT__peg_._943) and (47715__SBML_DOTuSBML_DOT__peg_._177 or 47715__SBML_DOTuSBML_DOT__peg_._943)) or (47715__SBML_DOTuSBML_DOT__peg_._177 or 47715__SBML_DOTuSBML_DOT__peg_._943)

5. Glycolate:NADP+ oxidoreductase (rxn00324_c), EC 1.1.1.26, 1.1.1.79
   NADP + Glycolate <=> NADPH + Glyoxalate + H+  (cytosol)
   Genes: 47715__SBML_DOTuSBML_DOT__peg_._2344 and 47715__SBML_DOTuSBML_DOT__peg_._2344

6. Glycolate:NAD+ oxidoreductase (rxn00512_c), EC 1.1.1.26, 1.1.1.29, 1.1.99.14
   NAD + Glycolate <=> NADH + Glyoxalate + H+  (cytosol)
   Genes: (47715__SBML_DOTuSBML_DOT__peg_._2344 and 47715__SBML_DOTuSBML_DOT__peg_._2344) or 47715__SBML_DOTuSBML_DOT__peg_._2344

7. 2-Phosphoglycolate phosphohydrolase (rxn00980_c), EC 3.1.3.18
   H2O + 2-Phosphoglycolate => Phosphate + Glycolate  (cytosol)
   Genes: 47715__SBML_DOTuSBML_DOT__peg_._1422

8. hydroxypyruvate carboxy-lyase (glycolaldehyde-forming) (rxn01014_c), EC 4.1.1.40
   H+ + Hydroxypyruvate <=> CO2 + Glycolaldehyde  (cytosol)
   Genes: 47715__SBML_DOTuSBML_DOT__peg_._2683 or 47715__SBML_DOTuSBML_DOT__peg_._2684